Butanoate metabolism in an organism or community that the file does not name
Subsystem of iRhto1108C (ranaabarghout/kinGEMs), a genome-scale metabolic model of an organism or community that the file does not name. It holds 9 reactions and 6 genes.
The model file names no subsystems; reactions are grouped by the subsystem or pathway that their identifiers have in BiGG, VMH, KEGG or MetaCyc, so a group may be only a fragment of its pathway.

- (R,R)-2,3-butanediol + NAD <=> (R)-acetoin + H+ + NADH in the cytoplasm. (R,R)-butanediol dehydrogenase (EC 1.1.1.4), encoded by BDH1 [rt5273].
- CO2 + H2O <=> H+ + bicarbonate in the mitochondrion. bicarbonate formation (EC 4.2.1.1), no gene assigned.
- CO2 + H2O <=> H+ + bicarbonate in the nucleus. bicarbonate formation (EC 4.2.1.1), no gene assigned.
- CO2 + H2O <=> H+ + bicarbonate in the cytoplasm. bicarbonate formation (EC 4.2.1.1), encoded by NCE103 [rt4213].
- CO2 + H2O => H+ + bicarbonate in the extracellular. bicarbonate formation (EC 4.2.1.1), no gene assigned. Closed in the default model.
- FAD + Glutaryl-CoA + H+ <=> crotonoyl-CoA + CO2 + FADH2 in the mitochondrion. glutaryl-CoA dehydrogenase (FAD), encoded by rt3621.
- (S)-2-hydroxyglutarate + FAD + H+ <=> 2-oxoglutarate + FADH2 in the mitochondrion. (S)-alpha-hydroxyglutarate dehydrogenase (FAD) (EC 1.1.99.2), encoded by rt1883.
- ATP + butyrate + CoA => AMP + butanoyl-CoA + diphosphate in the cytoplasm. fatty-acid--CoA ligase (butanoate) (EC 6.2.1.2), encoded by MACS_rt [rt7532].
- Acetoacetate + ATP + CoA => acetoacetyl-CoA + AMP + diphosphate in the peroxisome. fatty-acid--CoA ligase (acetoacetate) (EC 6.2.1.16), encoded by AACS_rt [rt6908].

Genes: BDH1, NCE103, rt3621, rt1883, MACS_rt, AACS_rt